Citric Acid Cycle in an organism or community that the file does not name
Subsystem of iCTH754 (maranasgroup/iCTH669), a genome-scale metabolic model of an organism or community that the file does not name. It holds 5 reactions and 6 genes.
The model file names no subsystems; reactions are grouped by the subsystem or pathway that their identifiers have in BiGG, VMH, KEGG or MetaCyc, so a group may be only a fragment of its pathway.

1. Isocitrate dehydrogenase (NADP), EC 1.1.1.42
   Isocitrate_c + NADP_c => 2 Oxoglutarate c + CO2_c + NADPH_c  (cytosol)
   Genes: CLO1313_RS09840_CDS_1 [CLO1313_RS09840]

2. Citrate synthase, EC 2.3.3.1, 2.3.3.3
   Acetyl CoA c + H2O_c + Oxaloacetate_c => Citrate_c + CoA_c + H plus c  (cytosol)
   Genes: CLO1313_RS02945_CDS_1 [CLO1313_RS02945]

3. Aconitate hydratase, EC 4.2.1.3
   Citrate_c <=> Isocitrate_c  (cytosol)
   Genes: CLO1313_RS03670_CDS_1 [CLO1313_RS03670]

4. Malate dehydrogenase, EC 1.1.1.37
   H plus c + NADH_c + Oxaloacetate_c => L Malate c + NAD_c  (cytosol)
   Genes: CLO1313_RS09495_CDS_1 [CLO1313_RS09495]

5. Fumarase, EC 4.2.1.2
   L Malate c <=> Fumarate_c + H2O_c  (cytosol)
   Genes: CLO1313_RS03275_CDS_1 [CLO1313_RS03275] or CLO1313_RS03280_CDS_1 [CLO1313_RS03280]